Cardiolipin Biosynthesis CL(a-13:0/i-13:0/i-22:0/i-21:0)[rac] (SMP0380182, PW387745)

Organism: Homo sapiens
Category: Metabolite Pathway / Metabolic

Reactions among these elements
1. Dihydroxyacetone phosphate + NADH => Glycerol 3-phosphate + NAD; catalysed by Glycerol-3-phosphate dehydrogenase [NAD(+)], cytoplasmic (GPD1)
2. Anteisotridecanoyl-CoA + Glycerol 3-phosphate => Coenzyme A + LysoPA(a-13:0/0:0); catalysed by Glycerol-3-phosphate acyltransferase (GPAM)
3. LysoPA(a-13:0/0:0) + Isotridecanoyl-CoA => PA(a-13:0/i-13:0) + Coenzyme A; catalysed by 1-Acyl-sn-glycerol-3-phosphate acyltransferase epsilon (AGPAT5)
4. Cytidine triphosphate + PA(a-13:0/i-13:0) => Pyrophosphate + CDP-DG(a-13:0/i-13:0); catalysed by Phosphatidate cytidylyltransferase 2 (CDS2)
5. CDP-DG(a-13:0/i-13:0) + Glycerol 3-phosphate => PGP(a-13:0/i-13:0) + Cytidine monophosphate; catalysed by CDP-diacylglycerol--glycerol-3-phosphate 3-phosphatidyltransferase, mitochondrial (PGS1)

Proteins
Glycerol-3-phosphate dehydrogenase [NAD(+)], cytoplasmic (GPD1, P21695); 1-Acyl-sn-glycerol-3-phosphate acyltransferase epsilon (AGPAT5, Q9NUQ2); Phosphatidate cytidylyltransferase 2 (CDS2, O95674); CDP-diacylglycerol--glycerol-3-phosphate 3-phosphatidyltransferase, mitochondrial (PGS1, Q32NB8); Phosphatidylglycerophosphatase and protein-tyrosine phosphatase 1 (PTPMT1, Q8WUK0); Cardiolipin synthase (CRLS1, Q9UJA2); Glycerol-3-phosphate acyltransferase

Genes in the diagram
GPAM

Metabolites
Anteisotridecanoyl-CoA; CDP-DG(a-13:0/i-13:0); CDP-DG(i-22:0/i-21:0); Coenzyme A; Cytidine monophosphate; Cytidine triphosphate; Dihydroxyacetone phosphate; Glycerol 3-phosphate; Hydrogen Ion; Isotridecanoyl-CoA; LysoPA(a-13:0/0:0); NAD; NADH; PA(a-13:0/i-13:0); PG(16:0/16:0); PGP(a-13:0/i-13:0); Phosphate; Pyrophosphate; Water

Description
Cardiolipin (CL) is an important component of the inner mitochondrial membrane where it constitutes about 20% of the total lipid composition. It is essential for the optimal function of numerous enzymes that are involved in mitochondrial energy metabolism (Wikipedia). Cardiolipin biosynthesis occurs mainly in the mitochondria, but there also exists an alternative synthesis route for CDP-diacylglycerol that takes place in the endoplasmic reticulum. This second route may supplement this pathway. All membrane-localized enzymes are coloured dark green in the image. First, dihydroxyacetone phosphate (or glycerone phosphate) from glycolysis is used by the cytosolic enzyme glycerol-3-phosphate dehydrogenase [NAD(+)] to synthesize sn-glycerol 3-phosphate. Second, the mitochondrial outer membrane enzyme glycerol-3-phosphate acyltransferase esterifies an acyl-group to the sn-1 position of sn-glycerol 3-phosphate to form 1-acyl-sn-glycerol 3-phosphate (lysophosphatidic acid or LPA). Third, the enzyme 1-acyl-sn-glycerol-3-phosphate acyltransferase converts LPA into phosphatidic acid (PA or 1,2-diacyl-sn-glycerol 3-phosphate) by esterifying an acyl-group to the sn-2 position of the glycerol backbone. PA is then transferred to the inner mitochondrial membrane to continue cardiolipin synthesis. Fourth, magnesium-dependent phosphatidate cytidylyltransferase catalyzes the conversion of PA into CDP-diacylglycerol. Fifth, CDP-diacylglycerol--glycerol-3-phosphate 3-phosphatidyltransferase synthesizes phosphatidylglycerophosphate (PGP). Sixth, phosphatidylglycerophosphatase and protein-tyrosine phosphatase dephosphorylates PGP to form phosphatidylglycerol (PG). Last, cardiolipin synthase catalyzes the synthesis of cardiolipin by transferring a phosphatidyl group from a second CDP-diacylglycerol to PG. It requires a divalent metal cation cofactor.

References
PMID 16678169, PMID 21173190, PMID 22409430, PMID 18238778, PMID 16460752, PMID 24549054, PMID 7772607, PMID 14702039, PMID 17974005